One subsystem of filtered-Reactions.tbl (DriesClose/Validation-PaRMMoSaHN), a genome-scale metabolic model of an organism or community that the file does not name: 5 reactions and 1 gene.

reaction | equation | compartment | EC | gene rule | PMID
trans-4-Hydroxy-L-proline:NAD+ 5-oxidoreductase | NAD + trans-4-Hydroxy-L-proline => 2 H+ + NADH + 3-Hydroxy-L-1-pyrroline-5-carboxylate | cytosol | 1.5.1.2 | BCPNCO_16625 | -
trans-4-Hydroxy-L-proline:NADP+ 5-oxidoreductase | NADP + trans-4-Hydroxy-L-proline => 2 H+ + NADPH + 3-Hydroxy-L-1-pyrroline-5-carboxylate | cytosol | 1.5.1.2 | BCPNCO_16625 | -
L-Proline:NAD+ 5-oxidoreductase | 2 H+ + NADH + 1-Pyrroline-5-carboxylate => NAD + L-Proline | cytosol | 1.5.1.2 | BCPNCO_16625 | -
proline oxidase | L-Proline + Ubiquinone-8 => H+ + 1-Pyrroline-5-carboxylate + Ubiquinol-8 | cytosol | 1.5.1.2 | BCPNCO_16625 | -
L-Proline:NADP+ 5-oxidoreductase | 2 H+ + NADPH + 1-Pyrroline-5-carboxylate => NADP + L-Proline | cytosol | 1.5.1.2 | BCPNCO_16625 | -

Subsystem: L-arginine degradation VI (arginase 2 pathway)